One subsystem of BPE_RA7 (Devlin-Moyer/macaw), a genome-scale metabolic model of an organism or community that the file does not name: 3 reactions and 3 genes.

reaction | equation | compartment | EC | gene rule | PMID
prephenate dehydratase | prephenate + H+ <-> CO2 + 2-oxo-3-phenylpropanoate + H2O | system | 4.2.1.51 | BP0946 | -
L-phenylalanine:2-oxoglutarate aminotransferase;glutamate:phenylpyruvate aminotransferase;phenylalanine transaminase;glutamate:phenylalanine aminotransferase;tyrosine/phenylalanine aminotransferase | L-glutamate + 2-oxo-3-phenylpropanoate <-> 2-oxoglutarate + L-phenylalanine | system | 2.6.1.57 | BP2858 | -
4-hydroxyphenylpyruvate dioxygenase | oxygen + 4-hydroxyphenylpyruvate -> CO2 + homogentisate | system | 1.13.11.27 | BP3040 | -

Genes: BP0946, BP2858, BP3040

Subsystem: L-phenylalanine biosynthesis III (cytosolic, plants)